# Nucleotide metabolism - Cupriavidus nantongensis
KEGG pathway cnan01232
Organism: Cupriavidus nantongensis (Prokaryotes > Bacteria > Betaproteobacteria > Cupriavidus)
Genes are placed on KEGG's reference pathway by orthology. The organism may not use every step.
Class: Pathway map

Deoxyribonucleotide biosynthesis, ADP/GDP/CDP/UDP => dATP/dGTP/dCTP/dUTP (module M00053, complete in this genome)
(1) ADP => dADP. dADP + Thioredoxin disulfide + H2O <=> Thioredoxin + ADP (R02017, EC 1.17.4.1). Catalysed by ribonucleoside-diphosphate reductase alpha chain: A2G96_15395, A2G96_19960; ribonucleoside-diphosphate reductase beta chain: A2G96_19950.
(2) dADP <=> dATP. ATP + dADP <=> ADP + dATP (R01137, EC 2.7.4.6). Catalysed by nucleoside-diphosphate kinase: A2G96_15280.
(3) New starting compound: GDP => dGDP. dGDP + Thioredoxin disulfide + H2O <=> GDP + Thioredoxin (R02019, EC 1.17.4.1). Catalysed by ribonucleoside-diphosphate reductase alpha chain: A2G96_15395, A2G96_19960; ribonucleoside-diphosphate reductase beta chain: A2G96_19950.
(4) dGDP <=> dGTP. ATP + dGDP <=> ADP + dGTP (R01857, EC 2.7.4.6). Catalysed by nucleoside-diphosphate kinase: A2G96_15280.
(5) New starting compound: CDP => dCDP. dCDP + Thioredoxin disulfide + H2O <=> Thioredoxin + CDP (R02024, EC 1.17.4.1). Catalysed by ribonucleoside-diphosphate reductase alpha chain: A2G96_15395, A2G96_19960; ribonucleoside-diphosphate reductase beta chain: A2G96_19950.
(6) dCDP <=> dCTP. ATP + dCDP <=> ADP + dCTP (R02326, EC 2.7.4.6). Catalysed by nucleoside-diphosphate kinase: A2G96_15280.
(7) New starting compound: UDP <=> dUDP. dUDP + Thioredoxin disulfide + H2O <=> Thioredoxin + UDP (R02018, EC 1.17.4.1). Catalysed by ribonucleoside-diphosphate reductase alpha chain: A2G96_15395, A2G96_19960; ribonucleoside-diphosphate reductase beta chain: A2G96_19950.
(8) dUDP <=> dUTP. ATP + dUDP <=> ADP + dUTP (R02331, EC 2.7.4.6). Catalysed by nucleoside-diphosphate kinase: A2G96_15280.

Pyrimidine deoxyribonucleotide biosynthesis, UDP => dTTP (module M00938, complete in this genome)
(1) UDP <=> dUDP. Reaction R02018 (A2G96_15395, A2G96_19960, A2G96_19950), as in step 7 of module M00053.
(2) dUDP <=> dUTP. Reaction R02331 (A2G96_15280), as in step 8 of module M00053.
(3) dUTP => dUMP. dUTP + H2O <=> dUMP + Diphosphate (R02100, EC 3.6.1.23). Catalysed by dUTP diphosphatase: A2G96_19100.
(4) dUMP => dTMP. dUMP + 5,10-Methylenetetrahydrofolate <=> Dihydrofolate + dTMP (R02101, EC 2.1.1.45). Catalysed by thymidylate synthase: A2G96_17150.
(5) dTMP => dTDP. ATP + dTMP <=> ADP + dTDP (R02094, EC 2.7.4.9). Catalysed by dTMP kinase: tmk (A2G96_10920).
(6) dTDP <=> dTTP. ATP + dTDP <=> ADP + dTTP (R02093, EC 2.7.4.6). Catalysed by nucleoside-diphosphate kinase: A2G96_15280.

Guanine ribonucleotide biosynthesis, IMP => GDP,GTP (module M00050, complete in this genome)
(1) IMP => Xanthosine 5'-phosphate. IMP + NAD+ + H2O <=> Xanthosine 5'-phosphate + NADH + H+ (R01130, EC 1.1.1.205). Catalysed by IMP dehydrogenase: A2G96_13835.
(2) Xanthosine 5'-phosphate => GMP. ATP + Xanthosine 5'-phosphate + Ammonia <=> AMP + Diphosphate + GMP (R01230, EC 6.3.5.2). Catalysed by GMP synthase (glutamine-hydrolysing): A2G96_12300, guaA (A2G96_13825). Alternatively: ATP + Xanthosine 5'-phosphate + L-Glutamine + H2O <=> AMP + Diphosphate + GMP + L-Glutamate (R01231, EC 6.3.5.2). Catalysed by GMP synthase (glutamine-hydrolysing): A2G96_12300, guaA.
(3) GMP <=> GDP. ATP + GMP <=> ADP + GDP (R00332, EC 2.7.4.8). Catalysed by guanylate kinase: A2G96_05530.
(4) GDP <=> GTP. ATP + GDP <=> ADP + GTP (R00330, EC 2.7.4.6). Catalysed by nucleoside-diphosphate kinase: A2G96_15280.

Pyrimidine ribonucleotide biosynthesis, UMP => UDP/UTP,CDP/CTP (module M00052, complete in this genome)
(1) UMP <=> UDP. ATP + UMP <=> ADP + UDP (R00158, EC 2.7.4.22). Catalysed by uridylate kinase: A2G96_13950.
(2) UDP <=> UTP. ATP + UDP <=> ADP + UTP (R00156, EC 2.7.4.6). Catalysed by nucleoside-diphosphate kinase: A2G96_15280.
(3) UTP => CTP. ATP + UTP + Ammonia <=> ADP + Orthophosphate + CTP (R00571, EC 6.3.4.2). Catalysed by CTP synthase: pyrG (A2G96_06945). Alternatively: ATP + UTP + L-Glutamine + H2O <=> ADP + Orthophosphate + CTP + L-Glutamate (R00573, EC 6.3.4.2). Catalysed by CTP synthase: pyrG.
(4) CTP <=> CDP. ATP + CDP <=> ADP + CTP (R00570, EC 2.7.4.6). Catalysed by nucleoside-diphosphate kinase: A2G96_15280.

Adenine ribonucleotide degradation, AMP => Urate (module M00958, complete in this genome)
(1) AMP => IMP. Reaction R00181. No gene is listed for this step.
(2) IMP => Inosine. IMP + H2O <=> Inosine + Orthophosphate (R01126, EC 3.1.3.5). Catalysed by 5'-nucleotidase: A2G96_27135; 5'/3'-nucleotidase: A2G96_15320.
(3) From the substrate of step 1: AMP => Adenosine. AMP + H2O <=> Adenosine + Orthophosphate (R00183, EC 3.1.3.5). Catalysed by 5'-nucleotidase: A2G96_27135; 5'/3'-nucleotidase: A2G96_15320.
(4) Adenosine => Inosine. Adenosine + H2O <=> Inosine + Ammonia (R01560, EC 3.5.4.4). Catalysed by purine-nucleoside/S-methyl-5'-thioadenosine phosphorylase / adenosine deaminase: A2G96_10250.
(5) Inosine <=> Hypoxanthine. Inosine + Orthophosphate <=> Hypoxanthine + alpha-D-Ribose 1-phosphate (R01863, EC 2.4.2.1). Catalysed by purine-nucleoside/S-methyl-5'-thioadenosine phosphorylase / adenosine deaminase: A2G96_10250; purine/pyrimidine-nucleoside phosphorylase: A2G96_19165.
(6) Hypoxanthine => Xanthine. Hypoxanthine + NAD+ + H2O <=> Xanthine + NADH + H+ (R01768, EC 1.17.1.4). Catalysed by xanthine dehydrogenase molybdenum-binding subunit: A2G96_20690; xanthine dehydrogenase YagR molybdenum-binding subunit: A2G96_24480, A2G96_27365, A2G96_27515; xanthine dehydrogenase YagS FAD-binding subunit: A2G96_24485, A2G96_27360, A2G96_27520; xanthine dehydrogenase small subunit: A2G96_06095; xanthine dehydrogenase large subunit: A2G96_06090; xanthine dehydrogenase YagT iron-sulfur-binding subunit: A2G96_24490, A2G96_27355, A2G96_27525.
(7) Xanthine => Urate. Xanthine + NAD+ + H2O <=> Urate + NADH + H+ (R02103, EC 1.17.1.4). Catalysed by xanthine dehydrogenase molybdenum-binding subunit: A2G96_20690; xanthine dehydrogenase YagR molybdenum-binding subunit: A2G96_24480, A2G96_27365, A2G96_27515; xanthine dehydrogenase YagS FAD-binding subunit: A2G96_24485, A2G96_27360, A2G96_27520; xanthine dehydrogenase small subunit: A2G96_06095; xanthine dehydrogenase large subunit: A2G96_06090; xanthine dehydrogenase YagT iron-sulfur-binding subunit: A2G96_24490, A2G96_27355, A2G96_27525.

Adenine ribonucleotide biosynthesis, IMP => ADP,ATP (module M00049, complete in this genome)
(1) IMP => N6-(1,2-Dicarboxyethyl)-AMP. GTP + IMP + L-Aspartate <=> GDP + Orthophosphate + N6-(1,2-Dicarboxyethyl)-AMP (R01135, EC 6.3.4.4). Catalysed by adenylosuccinate synthase: A2G96_15210.
(2) N6-(1,2-Dicarboxyethyl)-AMP => AMP. N6-(1,2-Dicarboxyethyl)-AMP <=> Fumarate + AMP (R01083, EC 4.3.2.2). Catalysed by adenylosuccinate lyase: A2G96_19480.
(3) AMP <=> ADP. ATP + AMP <=> 2 ADP (R00127, EC 2.7.4.3). Catalysed by adenylate kinase: A2G96_04170.
(4) ADP <=> ATP. ATP + NDP <=> ADP + Nucleoside triphosphate (R00331, EC 2.7.4.6). Catalysed by nucleoside-diphosphate kinase: A2G96_15280.

Guanine ribonucleotide degradation, GMP => Urate (module M00959, complete in this genome)
(1) GMP => Guanosine. GMP + H2O <=> Guanosine + Orthophosphate (R01227, EC 3.1.3.5). Catalysed by 5'-nucleotidase: A2G96_27135; 5'/3'-nucleotidase: A2G96_15320.
(2) Guanosine <=> Guanine. Guanosine + Orthophosphate <=> Guanine + alpha-D-Ribose 1-phosphate (R02147, EC 2.4.2.1). Catalysed by purine-nucleoside/S-methyl-5'-thioadenosine phosphorylase / adenosine deaminase: A2G96_10250; purine/pyrimidine-nucleoside phosphorylase: A2G96_19165.
(3) Guanine => Xanthine. Guanine + H2O <=> Xanthine + Ammonia (R01676, EC 3.5.4.3). Catalysed by guanine deaminase: A2G96_06075, A2G96_23945.
(4) Xanthine => Urate. Reaction R02103 (A2G96_20690, A2G96_24480, A2G96_27365, A2G96_27515, A2G96_24485, A2G96_27360, A2G96_27520, A2G96_06095, A2G96_06090, A2G96_24490, A2G96_27355, A2G96_27525), as in step 7 of module M00958.

Further reactions
- AMP => Adenine. AMP + H2O <=> Adenine + D-Ribose 5-phosphate (R00182, EC 3.2.2.4). Catalysed by AMP nucleosidase: A2G96_31420.
- Adenine <=> AMP. AMP + Diphosphate <=> Adenine + 5-Phospho-alpha-D-ribose 1-diphosphate (R00190, EC 2.4.2.7). Catalysed by adenine phosphoribosyltransferase: A2G96_03100.
- Adenine => Hypoxanthine. Adenine + H2O <=> Hypoxanthine + Ammonia (R01244, EC 3.5.4.2). Catalysed by adenine deaminase: A2G96_06080.
- Hypoxanthine => IMP. IMP + Diphosphate <=> Hypoxanthine + 5-Phospho-alpha-D-ribose 1-diphosphate (R01132, EC 2.4.2.8). Catalysed by hypoxanthine phosphoribosyltransferase: A2G96_19995.
- dGTP => Deoxyguanosine. dGTP + H2O <=> Deoxyguanosine + Triphosphate (R01856, EC 3.1.5.1). Catalysed by dGTPase: A2G96_21005.
- dGMP => Deoxyguanosine. dGMP + H2O <=> Deoxyguanosine + Orthophosphate (R01968, EC 3.1.3.5, 3.1.3.89). Catalysed by 5'-nucleotidase: A2G96_27135; 5'/3'-nucleotidase: A2G96_15320; 5'-nucleotidase: A2G96_07675, A2G96_09575.
- Guanine => GMP. GMP + Diphosphate <=> Guanine + 5-Phospho-alpha-D-ribose 1-diphosphate (R01229, EC 2.4.2.8). Catalysed by hypoxanthine phosphoribosyltransferase: A2G96_19995.
- dGMP <=> dGDP. ATP + dGMP <=> ADP + dGDP (R02090, EC 2.7.4.8). Catalysed by guanylate kinase: A2G96_05530.
- Cytosine => Uracil. Cytosine + H2O <=> Uracil + Ammonia (R00974, EC 3.5.4.1). Catalysed by cytosine/creatinine deaminase: A2G96_25395.
- Uracil => UMP. UMP + Diphosphate <=> Uracil + 5-Phospho-alpha-D-ribose 1-diphosphate (R00966, EC 2.4.2.9). Catalysed by uracil phosphoribosyltransferase: A2G96_05340, A2G96_25385; pyrimidine operon attenuation protein / uracil phosphoribosyltransferase: A2G96_18290.
- UMP => Uridine. UMP + H2O <=> Uridine + Orthophosphate (R00963, EC 3.1.3.5). Catalysed by 5'-nucleotidase: A2G96_27135; 5'/3'-nucleotidase: A2G96_15320.
- Uridine <=> Uracil. Uridine + Orthophosphate <=> Uracil + alpha-D-Ribose 1-phosphate (R01876, EC 2.4.2.2). Catalysed by purine/pyrimidine-nucleoside phosphorylase: A2G96_19165.
- CMP => Cytidine. CMP + H2O <=> Cytidine + Orthophosphate (R00511, EC 3.1.3.5). Catalysed by 5'-nucleotidase: A2G96_27135; 5'/3'-nucleotidase: A2G96_15320.
- CMP <=> CDP. ATP + CMP <=> ADP + CDP (R00512, EC 2.7.4.25). Catalysed by CMP/dCMP kinase: A2G96_05090.
- Cytidine <=> Cytosine. Cytidine + Orthophosphate <=> Cytosine + alpha-D-Ribose 1-phosphate (R02296, EC 2.4.2.2). Catalysed by purine/pyrimidine-nucleoside phosphorylase: A2G96_19165.
- dUMP => dUDP. ATP + dUMP <=> ADP + dUDP (R02098, EC 2.7.4.9). Catalysed by dTMP kinase: tmk.
- dUMP => Deoxyuridine. dUMP + H2O <=> Deoxyuridine + Orthophosphate (R02102, EC 3.1.3.5, 3.1.3.89). Catalysed by 5'-nucleotidase: A2G96_27135; 5'/3'-nucleotidase: A2G96_15320; 5'-nucleotidase: A2G96_07675, A2G96_09575.
- dCMP => Deoxycytidine. dCMP + H2O <=> Deoxycytidine + Orthophosphate (R01664, EC 3.1.3.5, 3.1.3.89). Catalysed by 5'-nucleotidase: A2G96_27135; 5'/3'-nucleotidase: A2G96_15320; 5'-nucleotidase: A2G96_07675, A2G96_09575.
- dCMP <=> dCDP. ATP + dCMP <=> ADP + dCDP (R01665, EC 2.7.4.25). Catalysed by CMP/dCMP kinase: A2G96_05090.
- dCTP => dUTP. dCTP + H2O <=> dUTP + Ammonia (R02325, EC 3.5.4.13). Catalysed by dCTP deaminase: dcd (A2G96_18390).
- dTMP => Thymidine. dTMP + H2O <=> Thymidine + Orthophosphate (R01569, EC 3.1.3.5, 3.1.3.89). Catalysed by 5'-nucleotidase: A2G96_27135; 5'/3'-nucleotidase: A2G96_15320; 5'-nucleotidase: A2G96_07675, A2G96_09575.
- Thymidine <=> Thymine. Thymidine + Orthophosphate <=> Thymine + 2-Deoxy-D-ribose 1-phosphate (R01570, EC 2.4.2.2, 2.4.2.4). Catalysed by thymidine phosphorylase: A2G96_08830; purine/pyrimidine-nucleoside phosphorylase: A2G96_19165.
- dTTP => dTMP. dTTP + H2O <=> dTMP + Diphosphate (R11323, EC 3.6.1.-). Catalysed by nucleoside triphosphate pyrophosphatase: A2G96_05300.
- Adenosine <=> AMP. ATP + Adenosine <=> ADP + AMP (R00185, EC 2.7.1.20). Catalysed by adenosine kinase: A2G96_19730.
- Adenosine <=> Adenine. Adenosine + Orthophosphate <=> Adenine + alpha-D-Ribose 1-phosphate (R01561, EC 2.4.2.1). Catalysed by purine-nucleoside/S-methyl-5'-thioadenosine phosphorylase / adenosine deaminase: A2G96_10250; purine/pyrimidine-nucleoside phosphorylase: A2G96_19165.
- Xanthine => Xanthosine 5'-phosphate. Xanthosine 5'-phosphate + Diphosphate <=> Xanthine + 5-Phospho-alpha-D-ribose 1-diphosphate (R02142, EC 2.4.2.8). Catalysed by hypoxanthine phosphoribosyltransferase: A2G96_19995.
- Xanthosine 5'-phosphate => Xanthosine. Xanthosine 5'-phosphate + H2O <=> Xanthosine + Orthophosphate (R02719, EC 3.1.3.5). Catalysed by 5'-nucleotidase: A2G96_27135; 5'/3'-nucleotidase: A2G96_15320.
- Xanthosine <=> Xanthine. Xanthosine + Orthophosphate <=> Xanthine + alpha-D-Ribose 1-phosphate (R02297, EC 2.4.2.1). Catalysed by purine/pyrimidine-nucleoside phosphorylase: A2G96_19165.
- UTP => UMP. UTP + H2O <=> UMP + Diphosphate (R00662, EC 3.6.1.-). Catalysed by nucleoside triphosphate pyrophosphatase: A2G96_05300; UTP pyrophosphatase: A2G96_20645.
- CTP => CMP. CTP + H2O <=> CMP + Diphosphate (R00515, EC 3.6.1.-). Catalysed by nucleoside triphosphate pyrophosphatase: A2G96_05300.
- XTP => Xanthosine 5'-phosphate. XTP + H2O <=> Xanthosine 5'-phosphate + Diphosphate (R02720, EC 3.6.1.66). Catalysed by XTP/dITP diphosphohydrolase: A2G96_05505.
- dIDP <=> dITP. ATP + dIDP <=> ADP + dITP (R03530, EC 2.7.4.6). Catalysed by nucleoside-diphosphate kinase: A2G96_15280.
- dITP => 2'-Deoxyinosine 5'-phosphate. dITP + H2O <=> 2'-Deoxyinosine 5'-phosphate + Diphosphate (R03531, EC 3.6.1.66). Catalysed by XTP/dITP diphosphohydrolase: A2G96_05505.
- 2'-Deoxyinosine 5'-phosphate => Deoxyinosine. 2'-Deoxyinosine 5'-phosphate + H2O <=> Deoxyinosine + Orthophosphate (R12958, EC 3.1.3.5, 3.1.3.89). Catalysed by 5'-nucleotidase: A2G96_27135; 5'/3'-nucleotidase: A2G96_15320; 5'-nucleotidase: A2G96_07675, A2G96_09575.
- IDP <=> ITP. ATP + IDP <=> ADP + ITP (R00722, EC 2.7.4.6). Catalysed by nucleoside-diphosphate kinase: A2G96_15280.
- dAMP <=> dADP. ATP + dAMP <=> ADP + dADP (R01547, EC 2.7.4.3). Catalysed by adenylate kinase: A2G96_04170.
- dAMP => Deoxyadenosine. dAMP + H2O <=> Deoxyadenosine + Orthophosphate (R02088, EC 3.1.3.5, 3.1.3.89). Catalysed by 5'-nucleotidase: A2G96_27135; 5'/3'-nucleotidase: A2G96_15320; 5'-nucleotidase: A2G96_07675, A2G96_09575.

Modules complete in this genome
- Adenine ribonucleotide biosynthesis, IMP => ADP,ATP (M00049)
- Guanine ribonucleotide biosynthesis, IMP => GDP,GTP (M00050)
- Pyrimidine ribonucleotide biosynthesis, UMP => UDP/UTP,CDP/CTP (M00052)
- Deoxyribonucleotide biosynthesis, ADP/GDP/CDP/UDP => dATP/dGTP/dCTP/dUTP (M00053)
- Pyrimidine deoxyribonucleotide biosynthesis, UDP => dTTP (M00938)
- Guanine ribonucleotide degradation, GMP => Urate (M00959)
- Adenine ribonucleotide degradation, AMP => Urate (M00958)
